Dyadobacter_sp_SG02 (AuReMe/HoloInteract): peptidoglycan maturation (meso-diaminopimelate containing)
Organism: Dyadobacter sp. SG02
3 reactions and 3 genes.

reaction | equation | compartment | EC | gene rule | PMID
RXN-16649: D-alanyl-D-alanine carboxypeptidase/D-alanyl-D-alanine-endopeptidase | a nascent peptidoglycan with (L-alanyl-γ-D-glutamyl-meso-2,6-diaminopimeloyl-D-alanyl-D-alanine) pentapeptide + H2O => a nascent peptidoglycan with (L-alanyl-γ-D-glutamyl-meso-2,6-diaminopimeloyl-D-alanine) tetrapeptide + D-alanine | cytosol | - | (BMW93_RS24345) or (BMW93_RS33885) | -
RXN-16650: monofunctional biosynthetic peptidoglycan transglycosylase | a nascent peptidoglycan with (L-alanyl-γ-D-glutamyl-meso-2,6-diaminopimeloyl-D-alanyl-D-alanine) pentapeptide + β-D-GlcNAc-(1→4)-Mur2Ac(oyl-L-Ala-γ-D-Glu-DAP-D-Ala-D-Ala)-PP-Und => a nascent peptidoglycan with (L-alanyl-γ-D-glutamyl-meso-2,6-diaminopimeloyl-D-alanyl-D-alanine) pentapeptide + di-trans,octa-cis-undecaprenyl diphosphate | cytosol | - | BMW93_RS16925 | -
RXN-16659: peptidoglycan transpeptidase (Gram-negative bacteria) | a peptidoglycan internal segment with (L-alanyl-γ-D-glutamyl-meso-2,6-diaminopimeloyl-D-alanine) tetrapeptide + a nascent peptidoglycan with (L-alanyl-γ-D-glutamyl-meso-2,6-diaminopimeloyl-D-alanyl-D-alanine) pentapeptide => a nascent peptidoglycan with D,D cross-links (meso-diaminopimelate containing) + D-alanine | cytosol | - | (BMW93_RS24345) or (BMW93_RS33885) | -